A KEGG organism pathway
Organism: Sphingobacterium sp. 21 (Prokaryotes > Bacteria > Bacteroidota > Sphingobacterium)
Derived from the reference map by orthology, which does not show that the pathway is active here.

Reactions:
  Benzoyl phosphate => Benzoate. Benzoyl phosphate + H2O <=> Benzoate + Orthophosphate (R01421, EC 3.6.1.7). Catalysed by acylphosphatase: Sph21_1140.
  Phenol => 4-Hydroxybenzoate. 4-Hydroxybenzoate <=> Phenol + CO2 (R01238, EC 4.1.1.61). Catalysed by flavin prenyltransferase: Sph21_5119.

This pathway is Aminobenzoate degradation - Sphingobacterium sp. 21.
KEGG pathway shg00627
Class: Metabolism > Xenobiotics biodegradation and metabolism
